A KEGG organism pathway
Organism: Bifidobacterium catenulatum subsp. puerorum PV20-2 (Prokaryotes > Bacteria > Actinomycetota > Bifidobacterium)
Derived from the reference map by orthology, which does not show that the pathway is active here.
Only part of this genome's gene assignments is listed here.

Genes:
* AH68_08985: ATP synthase F0F1 subunit A [K02108]
* AH68_08975: ATP synthase F0F1 subunit B [K02109]
* AH68_08980: ATP synthase subunit C [K02110]
* AH68_08965: ATP synthase F0F1 subunit alpha [K02111; EC 7.1.2.2, 7.2.2.1]
* AH68_08955: ATP F0F1 synthase subunit beta [K02112; EC 7.1.2.2, 7.2.2.1]
* AH68_08970: ATP synthase F0F1 subunit delta [K02113]
* atpC (AH68_08950): ATP synthase F0F1 subunit epsilon [K02114]
* AH68_08960: ATP synthase F0F1 subunit gamma [K02115]

This pathway is Oxidative phosphorylation - Bifidobacterium catenulatum subsp. puerorum PV20-2.
KEGG pathway bka00190
Class: Metabolism > Energy metabolism

Modules complete in this genome:
* F-type ATPase, prokaryotes and chloroplasts (M00157)
